filtered-Reactions.tbl (DriesClose/Validation-PaRMMoSaHN): L-glutamate degradation II
Organism: an organism or community that the file does not name
7 reactions and 3 genes.

1. L-Aspartate:2-oxoglutarate aminotransferase (rxn00260_c0), EC 2.6.1.1
   2-Oxoglutarate + L-Aspartate <-> L-Glutamate + Oxaloacetate  (cytosol)
   Genes: MAHDIM_00625 or MAHDIM_01400 or MAHDIM_10410
   KEGG R00355; MetaNetX MNXR96079

2. L-Phenylalanine:2-oxoglutarate aminotransferase (rxn00493_c0), EC 2.6.1.1, 2.6.1.57, 2.6.1.27
   2-Oxoglutarate + L-Phenylalanine <-> L-Glutamate + Phenylpyruvate  (cytosol)
   Genes: MAHDIM_00625 or MAHDIM_01400 or MAHDIM_10410
   MetaNetX MNXR102631

3. L-Tyrosine:2-oxoglutarate aminotransferase (rxn00527_c0), EC 2.6.1.1
   2-Oxoglutarate + L-Tyrosine <-> L-Glutamate + p-hydroxyphenylpyruvate  (cytosol)
   Genes: MAHDIM_00625 or MAHDIM_01400 or MAHDIM_10410
   KEGG R00734; MetaNetX MNXR105000

4. L-Cysteine:2-oxoglutarate aminotransferase (rxn00647_c0), EC 2.6.1.1
   2-Oxoglutarate + L-Cysteine <-> L-Glutamate + Mercaptopyruvate  (cytosol)
   Genes: MAHDIM_00625 or MAHDIM_01400 or MAHDIM_10410
   KEGG R00895, R00896; MetaNetX MNXR96990

5. L-Cysteate:2-oxoglutarate aminotransferase (rxn01757_c0), EC 2.6.1.1
   2-Oxoglutarate + L-Cysteate <-> L-Glutamate + 3-Sulfopyruvate  (cytosol)
   Genes: MAHDIM_00625 or MAHDIM_01400 or MAHDIM_10410
   KEGG R02433; MetaNetX MNXR95161

6. 3-Sulfino-L-alanine:2-oxoglutarate aminotransferase (rxn01906_c0), EC 2.6.1.1
   2-Oxoglutarate + 3-Sulfinoalanine <-> L-Glutamate + 3-Sulfinopyruvate  (cytosol)
   Genes: MAHDIM_00625 or MAHDIM_01400 or MAHDIM_10410
   KEGG R02619; MetaNetX MNXR107620

7. L-erythro-4-Hydroxyglutamate:2-oxoglutarate aminotransferase (rxn15507_c0), EC 2.6.1.1
   2-Oxoglutarate + (2S,4R)-2-amino-4-hydroxypentanedioate <-> L-Glutamate + (2R)-2-hydroxy-4-oxopentanedioate  (cytosol)
   Genes: MAHDIM_00625 or MAHDIM_01400 or MAHDIM_10410